Model Exported from COBRA Toolbox (hongzhonglu/yeast_GEM_multi_omics_analysis): Fatty acid degradation
Organism: Saccharomyces cerevisiae S288C
14 reactions and 4 genes.

reaction | equation | compartment | EC | gene rule | PMID
r_0103: acetyl-CoA C-acetyltransferase | 2 acetyl-CoA ⇌ acetoacetyl-CoA + coenzyme A | cytoplasm | - | ERG10 | -
r_0104: acetyl-CoA C-acetyltransferase | 2 acetyl-CoA ⇌ acetoacetyl-CoA + coenzyme A | cytoplasm | - | ERG10 | -
r_0122: acyl-CoA oxidase (hexacosanoyl-CoA) | hexacosanoyl-CoA + oxygen → hydrogen peroxide + trans-hexacos-2-enoyl-CoA | cytoplasm | - | POX1 | -
r_2253: 2-enoyl-CoA hydratase (3-hydroxyhexacosanoyl-CoA) | H2O + trans-hexacos-2-enoyl-CoA → (S)-3-hydroxyhexacosanoyl-CoA | cytoplasm | - | FOX2 | -
r_2270: 3-hydroxyacyl-CoA dehydrogenase (3-oxohexacosanoyl-CoA) | (S)-3-hydroxyhexacosanoyl-CoA + NAD → 3-oxohexacosanoyl-CoA + H+ + NADH | cytoplasm | - | FOX2 | -
r_0101: acetyl-CoA C-acyltransferase (tetracosanoyl-CoA) | 3-oxohexacosanoyl-CoA + coenzyme A → acetyl-CoA + tetracosanoyl-CoA | cytoplasm | - | POT1 | -
r_2241: acyl-CoA oxidase (tetracosanoyl-CoA) | oxygen + tetracosanoyl-CoA → hydrogen peroxide + trans-tetracos-2-enoyl-CoA | cytoplasm | - | POX1 | -
r_2259: 2-enoyl-CoA hydratase (3-hydroxytetracosanoyl-CoA) | H2O + trans-tetracos-2-enoyl-CoA → (R)-3-hydroxytetracosanoyl-CoA | cytoplasm | - | FOX2 | -
r_2276: 3-hydroxyacyl-CoA dehydrogenase (3-oxotetracosanoyl-CoA) | NAD + (R)-3-hydroxytetracosanoyl-CoA → H+ + NADH + 3-oxotetracosanoyl-CoA | cytoplasm | - | FOX2 | -
r_2288: acetyl-CoA C-acyltransferase (docosanoyl-CoA) | coenzyme A + 3-oxotetracosanoyl-CoA → acetyl-CoA + docosanoyl-CoA | cytoplasm | - | POT1 | -
r_2240: acyl-CoA oxidase (docosanoyl-CoA) | oxygen + docosanoyl-CoA → hydrogen peroxide + trans-docos-2-enoyl-CoA | cytoplasm | - | POX1 | -
r_2258: 2-enoyl-CoA hydratase (3-hydroxydocosanoyl-CoA) | H2O + trans-docos-2-enoyl-CoA → (R)-3-hydroxydocosanoyl-CoA | cytoplasm | - | FOX2 | -
r_2275: 3-hydroxyacyl-CoA dehydrogenase (3-oxodocosanoyl-CoA) | NAD + (R)-3-hydroxydocosanoyl-CoA → H+ + NADH + 3-oxodocosanoyl-CoA | cytoplasm | - | FOX2 | -
r_2287: acetyl-CoA C-acyltransferase (icosanoyl-CoA) | coenzyme A + 3-oxodocosanoyl-CoA → acetyl-CoA + icosanoyl-CoA | cytoplasm | - | POT1 | -

Genes: POT1, ERG10, POX1, FOX2